AGORA 1.03 Acidaminococcus fermentans DSM 20731: genome-scale metabolic model of Acidaminococcus fermentans DSM 20731
AGORA reconstructs the metabolism of human gut microbes semi-automatically (Magnusdottir et al. 2017, PMID 27893703).

The model has 1102 reactions, 1013 metabolites and 636 genes. Metabolites by compartment: cytosol 896, extracellular space 117.

Subsystems (reactions, genes):
- Transport, extracellular: 128, 79
- Exchange/demand reaction: 124, 106
- Fatty acid synthesis: 109, 7
- Glycerophospholipid metabolism: 106, 13
- Nucleotide interconversion: 56, 21
- Cell wall biosynthesis: 31, 18
- Lipopolysaccharide biosynthesis: 30, 14
- Folate metabolism: 29, 19
- Valine, leucine, and isoleucine metabolism: 25, 22
- Methionine and cysteine metabolism: 23, 22
- Glycolysis/gluconeogenesis: 21, 23
- Arginine and proline metabolism: 20, 23
- Citric acid cycle: 19, 14
- Peptide metabolism: 18, 4
- NAD metabolism: 18, 13
- Pyruvate metabolism: 16, 15
- Butanoate metabolism: 15, 4
- Histidine metabolism: 15, 17
- Aminosugar metabolism: 14, 14
- Vitamin B2 metabolism: 14, 13
- Glycine, serine, alanine, and threonine metabolism: 14, 16
- Pyrimidine synthesis: 14, 16
- Terpenoid backbone biosynthesis: 13, 8
- Pyrimidine catabolism: 13, 10
- CoA synthesis: 11, 10
- Purine synthesis: 11, 10
- Phenylalanine metabolism: 11, 17
- Pentose phosphate pathway: 11, 11
- Tryptophan metabolism: 10, 10
- Glyoxylate and dicarboxylate metabolism: 10, 9
- Fatty acid oxidation: 9, 6
- Alanine and aspartate metabolism: 9, 11
- Lysine metabolism: 8, 8
- Propanoate metabolism: 8, 10
- Urea cycle: 8, 7
- Thiamine metabolism: 8, 8
- Vitamin B6 metabolism: 7, 11
- Vitamin B12 metabolism: 7, 1
- Starch and sucrose metabolism: 7, 4
- Glutamate metabolism: 7, 8
- Pentose and glucuronate interconversions: 6, 8
- Tyrosine metabolism: 5, 4
- Glutathione metabolism: 5, 6
- Biotin metabolism: 5, 5
- Ubiquinone and other terpenoid-quinone biosynthesis: 5, 0
- Nucleotide salvage pathway: 4, 4
- Cholesterol metabolism: 4, 3
- Fructose and mannose metabolism: 4, 4
- Unassigned: 4, 5
- Purine catabolism: 3, 5
- Reactions with no subsystem: 3, 14
- Ascorbate and aldarate metabolism: 3, 4
- Sulfur metabolism: 3, 7
- Aminobenzoate degradation: 2, 2
- beta-Alanine metabolism: 2, 1
- Heme synthesis: 2, 2
- Nucleotide sugar metabolism: 2, 3
- Galactose metabolism: 2, 4
- Benzoate degradation: 1, 3
- tRNA Charging: 1, 2
- Tetrahydrobiopterin metabolism: 1, 1
- Miscellaneous: 1, 0
- Squalene and cholesterol synthesis: 1, 1
- Taurine and hypotaurine metabolism: 1, 2
- Oxidative phosphorylation: 1, 2
- Vitamin A metabolism: 1, 1
- Carbon fixation in photosynthetic organisms: 1, 1
- ROS detoxification: 1, 2
- Bile acid synthesis: 1, 1

Biomass reaction biomass400: 0.0030965 10-Formyltetrahydrofolate + 0.0030965 2-Demethylmenaquinone 8 + 0.0030965 5-Methyltetrahydrofolate + 0.0030965 acyl carrier protein + 0.025011 Peptidoglycan polymer (n subunits) + 0.0030965 Adenosylcobalamin + 0.42793 L-alanine + 0.0030965 S-Adenosyl-L-methionine + 0.2467 L-argininium(1+) + 0.20083 L-asparagine + 0.20083 L-aspartate(1-) + 40.1102 ATP + 0.0030965 calcium(2+) + 0.0030965 Chloride + 0.010648 cardiolipin (tetraoctadecanoyl, n-C18:0) + 0.010648 cardiolipin (14-methyl-hexadecanoyl, anteiso-C17) + 0.010648 cardiolipin (15-methyl-hexadecanoyl, iso-C17) + 0.0030965 Coenzyme A + 0.0030965 Co2+ + 0.025011 core oligosaccharide lipid A + 0.084104 CTP + 0.0030965 Cu2+ + 0.076146 L-cysteine + 0.014148 dATP + 0.017892 dCTP + 0.017892 dGTP + DNA replication + 0.014148 dTTP + 0.0030965 Flavin adenine dinucleotide oxidized + 0.0030965 Fe2+ + 0.0030965 Fe3+ + 0.21909 L-glutamine + 0.21909 L-glutamate(1-) + 0.50987 Glycine + 0.0030965 Reduced glutathione + 0.13541 GTP + 35.5403 Water + 0.079264 L-histidine + 0.2418 L-isoleucine + 0.0030965 potassium + 0.37539 L-leucine + 0.28544 L-lysinium(1+) + 0.1278 L-methionine + 0.0030965 magnesium + 0.0030965 Mn2+ + 0.0030965 Menaquinone 8 + 0.0030965 Nicotinamide adenine dinucleotide + 0.0030965 Nicotinamide adenine dinucleotide phosphate + 0.010648 phosphatidylethanolamine (dioctadecanoyl, n-C18:0) + 0.010648 Phosphatidylethanolamine (14-methyl-hexadecanoyl, anteiso-C17) + 0.010648 Phosphatidylethanolamine (15-methyl-hexadecanoyl, iso-C17) + 0.010648 Phosphatidylglycerol (dioctadecanoyl, n-C18:0) + 0.010648 Phosphatidylglycerol (14-methyl-hexadecanoyl, anteiso-C17) + 0.010648 Phosphatidylglycerol (15-methyl-hexadecanoyl, iso-C17) + 0.15452 L-phenylalanine + 0.0030965 Protoheme + 0.18435 L-proline + Protein biosynthesis + 0.0030965 Putrescine + 0.0030965 Pyridoxal 5-phosphate + 0.0030965 Ubiquinone-8 + 0.0030965 Riboflavin + RNA transcription + 0.17946 L-serine + 0.0030965 Siroheme + 0.0030965 sulfate + 0.0030965 Spermidine + 0.0030965 5,6,7,8-Tetrahydrofolate + 0.0030965 Thiamine diphosphate + 0.21107 L-threonine + 0.047202 L-tryptophan + 0.12068 L-tyrosine + 0.025011 Undecaprenyl diphosphate + 0.090832 UTP + 0.35223 L-valine + 0.0030965 Zinc => 0.025011 Peptidoglycan polymer (n-1 subunits) + 40 ADP + 0.0030965 apoprotein + Produced biomass + 0.0030965 Cobinamide + 0.0030965 5,6-Dimethylbenzimidazole + 40 proton + 39.9969 hydrogenphosphate + 0.4846 Diphosphate